iNF518 (Fxe/biomodels): Transport
Organism: Lactococcus lactis
90 reactions and 70 genes.

1. 2 hydroxy 3 methylbutanoate transport
   2 hydroxy 3 methyl butanoate [cytoplasm] + H [cytoplasm] → 2 hydroxy 3 methyl butanoate [extracellular] + H [extracellular]

2. 2 hydroxy 3 methylpentanoate transport
   2 hydroxy 3 methyl pentanoate [cytoplasm] + H [cytoplasm] → 2 hydroxy 3 methyl pentanoate [extracellular] + H [extracellular]

3. L 2 hydroxycaproate transport
   L 2 hydroxyisocaproate [cytoplasm] + H [cytoplasm] → L 2 hydroxyisocaproate [extracellular] + H [extracellular]

4. L 2 hydroxyisocaproate transport H symport
   L 2 hydroxyisocaproate [cytoplasm] + H [cytoplasm] ⇌ L 2 hydroxyisocaproate [extracellular] + H [extracellular]

5. 3 methylbutanal transport
   3_methylbutanal [cytoplasm] ⇌ 3_methylbutanal [extracellular]

6. 3 methylbutanoic acid transport H symport
   3 methylbutanoic acid [cytoplasm] + H [cytoplasm] ⇌ 3 methylbutanoic acid [extracellular] + H [extracellular]

7. acetaldehyde reversible transport
   Acetaldehyde [extracellular] ⇌ Acetaldehyde [cytoplasm]

8. N acetylgalactosamine PTS
   N Acetyl D galactosamine [extracellular] + Phosphoenolpyruvate [cytoplasm] → N acetylgalactosamine 6 phosphate [cytoplasm] + Pyruvate [cytoplasm]
   Genes: llmg_0126 and llmg_0127

9. L alanine transaminase, EC 2.6.1.2
   2_Oxoglutarate + L_Alanine ⇌ L_Glutamate + Pyruvate  (cytoplasm)
   Genes: llmg_0171

10. pyruvate reversible transport via proton symport
   H [extracellular] + Pyruvate [extracellular] ⇌ H [cytoplasm] + Pyruvate [cytoplasm]

11. N Acetyl D glucosamine transport via PEPPyr PTS
   N Acetyl D glucosamine [extracellular] + Phosphoenolpyruvate [cytoplasm] → N Acetyl D glucosamine 6 phosphate [cytoplasm] + Pyruvate [cytoplasm]
   Genes: (llmg_0126 and llmg_0127) or (llmg_0126 and llmg_0127)

12. R acetoin diffusion
   R Acetoin [extracellular] ⇌ R Acetoin [cytoplasm]

13. acetate transport inout via proton symport
   Acetate [extracellular] + H [extracellular] ⇌ Acetate [cytoplasm] + H [cytoplasm]

14. adenine transport via proton symport reversible
   Adenine [extracellular] + H [extracellular] ⇌ Adenine [cytoplasm] + H [cytoplasm]

15. 2 Aminoethyl phosphonate AEP transport via ABC system
   2 Aminoethyl phosphonate [extracellular] + ATP [cytoplasm] + H2O [cytoplasm] → 2 Aminoethyl phosphonate [cytoplasm] + ADP [cytoplasm] + H [cytoplasm] + Phosphate [cytoplasm]
   Genes: (llmg_0313 and llmg_0312 and llmg_0315) or (llmg_0313 and llmg_0312 and llmg_0314)

16. R R butanediol transport inout via diffusion reversible
   R R 2 3 Butanediol [cytoplasm] ⇌ R R 2 3 Butanediol [extracellular]

17. benzaldehyde transport
   Benzaldehyde [cytoplasm] ⇌ Benzaldehyde [extracellular]

18. cellobiose transport via PEPPyr PTS
   cellobiose [extracellular] + Phosphoenolpyruvate [cytoplasm] → 6 Phospho beta D glucosyl 1 4 D glucose [cytoplasm] + Pyruvate [cytoplasm]
   Genes: ((llmg_0437 and llmg_0438 and llmg_0440) and llmg_0126 and llmg_0127) or (llmg_0126 and llmg_0127)

19. choline transport via ABC system
   ATP [cytoplasm] + Choline [extracellular] + H2O [cytoplasm] → ADP [cytoplasm] + Choline [cytoplasm] + H [cytoplasm] + Phosphate [cytoplasm]
   Genes: llmg_1699 and llmg_1700

20. citrate transport in via proton symport
   Citrate [extracellular] + H [extracellular] → Citrate [cytoplasm] + H [cytoplasm] Closed in the default model.

21. CO2 transport out via diffusion
   CO2 [extracellular] ⇌ CO2 [cytoplasm]

22. Dihydroxyacetone transport via facilitated diffusion
   Dihydroxyacetone [extracellular] ⇌ Dihydroxyacetone [cytoplasm]

23. diacetyl diffusion
   Diacetyl [cytoplasm] ⇌ Diacetyl [extracellular]

24. deoxyribose transport in via proton symporter
   Deoxyribose [extracellular] + H [extracellular] → Deoxyribose [cytoplasm] + H [cytoplasm]

25. ethanol transport inout via diffusion
   Ethanol [extracellular] ⇌ Ethanol [cytoplasm]

26. ferrichrome transport via ABC system
   ATP [cytoplasm] + Fe3 [extracellular] + H2O [cytoplasm] → ADP [cytoplasm] + Fe3 [cytoplasm] + H [cytoplasm] + Phosphate [cytoplasm]
   Genes: llmg_0346 and llmg_0347 and llmg_0348 and llmg_0349

27. iron II transport via ABC system
   ATP [cytoplasm] + Fe2 [extracellular] + H2O [cytoplasm] → ADP [cytoplasm] + Fe2 [cytoplasm] + H [cytoplasm] + Phosphate [cytoplasm]
   Genes: llmg_0199

28. folate transport via proton simport
   Folate [extracellular] + H [extracellular] ⇌ Folate [cytoplasm] + H [cytoplasm]

29. formate transport in via proton symport
   Formate [extracellular] + H [extracellular] ⇌ Formate [cytoplasm] + H [cytoplasm]

30. D fructose transport via PEPPyr PTS
   D_Fructose [extracellular] + Phosphoenolpyruvate [cytoplasm] → D Fructose 1 phosphate [cytoplasm] + Pyruvate [cytoplasm]
   Genes: (llmg_1568 and llmg_0126 and llmg_0127) or ((llmg_0728 or llmg_0729 or llmg_0727) and llmg_0126 and llmg_0127)

31. 4 aminobutyrate transport inout via proton symport
   4_Aminobutanoate [extracellular] + H [extracellular] ⇌ 4_Aminobutanoate [cytoplasm] + H [cytoplasm]

32. D galactose transport in via proton symport
   D_Galactose [extracellular] + H [extracellular] → D_Galactose [cytoplasm] + H [cytoplasm]
   Genes: llmg_2237

33. Glycoaldehydye reversible transport
   Glycolaldehyde [extracellular] ⇌ Glycolaldehyde [cytoplasm]

34. D gluconate transport via proton symport reversible
   D_Gluconate [extracellular] + H [extracellular] ⇌ D_Gluconate [cytoplasm] + H [cytoplasm]
   Genes: llmg_2467

35. D glucose transport via PEPPyr PTS
   D_Glucose [extracellular] + Phosphoenolpyruvate [cytoplasm] → D Glucose 6 phosphate [cytoplasm] + Pyruvate [cytoplasm]
   Genes: (llmg_0728 or llmg_0729 or llmg_0727) and llmg_0126 and llmg_0127

36. L glutamine transport via ABC system, EC 3.6.3.21
   ATP [cytoplasm] + L_Glutamine [extracellular] + H2O [cytoplasm] → ADP [cytoplasm] + L_Glutamine [cytoplasm] + H [cytoplasm] + Phosphate [cytoplasm]
   Genes: llmg_1942 and llmg_1943

37. L glutamate transport via ABC system, EC 3.6.3.21
   ATP [cytoplasm] + L_Glutamate [extracellular] + H2O [cytoplasm] → ADP [cytoplasm] + L_Glutamate [cytoplasm] + H [cytoplasm] + Phosphate [cytoplasm]
   Genes: llmg_1979 and llmg_1978

38. glycine betaine transport via ABC system
   ATP [cytoplasm] + Glycine_betaine [extracellular] + H2O [cytoplasm] → ADP [cytoplasm] + Glycine_betaine [cytoplasm] + H [cytoplasm] + Phosphate [cytoplasm]
   Genes: (llmg_1699 and llmg_1700) or (llmg_1048 and llmg_1049)

39. Glycerol 3 phosphate phosphate antiporter
   sn Glycerol 3 phosphate [extracellular] + Phosphate [cytoplasm] → sn Glycerol 3 phosphate [cytoplasm] + Phosphate [extracellular]
   Genes: llmg_0523

40. glycerol transport via uniport facilitated diffusion
   Glycerol [extracellular] → Glycerol [cytoplasm]
   Genes: llmg_1097 or llmg_0870 or llmg_2327

41. glycine transport in via proton symport
   Glycine [extracellular] + H [extracellular] → Glycine [cytoplasm] + H [cytoplasm]

42. glycine transport inout via proton symport
   Glycine [extracellular] + H [extracellular] ⇌ Glycine [cytoplasm] + H [cytoplasm]
   Genes: llmg_0375 or llmg_0376

43. guanine transport in via proton symport
   Guanine [extracellular] + H [extracellular] → Guanine [cytoplasm] + H [cytoplasm]
   Genes: llmg_1913

44. H2O transport via diffusion
   H2O [extracellular] ⇌ H2O [cytoplasm]

45. h2s transport via diffusion
   Hydrogen_sulfide [cytoplasm] ⇌ Hydrogen_sulfide [extracellular]

46. L histidine transport in via proton symport
   H [extracellular] + L_Histidine [extracellular] → H [cytoplasm] + L_Histidine [cytoplasm]

47. hypoxanthine transport in via proton symport
   H [extracellular] + Hypoxanthine [extracellular] → H [cytoplasm] + Hypoxanthine [cytoplasm]
   Genes: llmg_1913

48. L isoeucine transport inout via proton symport
   H [extracellular] + L_Isoleucine [extracellular] ⇌ H [cytoplasm] + L_Isoleucine [cytoplasm]
   Genes: llmg_0650

49. inosine transport in via proton symport reversible
   H [extracellular] + Inosine [extracellular] ⇌ H [cytoplasm] + Inosine [cytoplasm]

50. lactose transport inout via proton symport
   H [extracellular] + Lactose [extracellular] ⇌ H [cytoplasm] + Lactose [cytoplasm]

51. L leucine transport inout via proton symport
   H [extracellular] + L_Leucine [extracellular] ⇌ H [cytoplasm] + L_Leucine [cytoplasm]
   Genes: llmg_0650

52. L lysine transport inout via proton symport
   H [extracellular] + L_Lysine [extracellular] ⇌ H [cytoplasm] + L_Lysine [cytoplasm]
   Genes: llmg_2477 or llmg_0386

53. L lactate reversible transport via proton symport
   H [extracellular] + L_Lactate [extracellular] ⇌ H [cytoplasm] + L_Lactate [cytoplasm]

54. L malate transport in via proton symport
   H [extracellular] + L_Malate [extracellular] → H [cytoplasm] + L_Malate [cytoplasm]
   Genes: llmg_1637

55. D mannose transport via PEPPyr PTS
   D_Mannose [extracellular] + Phosphoenolpyruvate [cytoplasm] → D Mannose 6 phosphate [cytoplasm] + Pyruvate [cytoplasm]
   Genes: (llmg_0728 or llmg_0729 or llmg_0727) and llmg_0126 and llmg_0127

56. D methionine transport via ABC system
   ATP [cytoplasm] + H2O [cytoplasm] + D_Methionine [extracellular] → ADP [cytoplasm] + H [cytoplasm] + D_Methionine [cytoplasm] + Phosphate [cytoplasm]
   Genes: (llmg_0342 and llmg_0341 and llmg_0338) or (llmg_0342 and llmg_0341 and llmg_0335) or (llmg_0342 and llmg_0341 and llmg_0336) or (llmg_0342 and llmg_0341 and llmg_0340)

57. L methionine transport in via proton symport
   H [extracellular] + L_Methionine [extracellular] → H [cytoplasm] + L_Methionine [cytoplasm]

58. mannitol transport via PEPPyr PTS
   D_Mannitol [extracellular] + Phosphoenolpyruvate [cytoplasm] → D Mannitol 1 phosphate [cytoplasm] + Pyruvate [cytoplasm]
   Genes: (llmg_0022 and llmg_0024) and llmg_0126 and llmg_0127

59. manganese transport via ABC system, EC 3.6.3.35
   ATP [cytoplasm] + H2O [cytoplasm] + Mn2 [extracellular] → ADP [cytoplasm] + H [cytoplasm] + Mn2 [cytoplasm] + Phosphate [cytoplasm]
   Genes: llmg_1136 and llmg_1137 and llmg_1138

60. Nicotinic acid uptake
   Nicotinate [extracellular] → Nicotinate [cytoplasm]

61. ammonia transport via diffusion
   Ammonium [extracellular] ⇌ Ammonium [cytoplasm]
   Genes: llmg_0910

62. O2 transport in via diffusion
   O2 [extracellular] ⇌ O2 [cytoplasm] Closed in the default model.

63. Orotic acid transport inout via proton symporter
   H [extracellular] + Orotate [extracellular] ⇌ H [cytoplasm] + Orotate [cytoplasm]

64. para aminobenzoic acid transport
   4_Aminobenzoate [extracellular] ⇌ 4_Aminobenzoate [cytoplasm]

65. phenylacetaldehyde transport
   Phenylacetaldehyde [cytoplasm] ⇌ Phenylacetaldehyde [extracellular]

66. phenylethylalcohol transport
   Phenylethyl_alcohol [cytoplasm] ⇌ Phenylethyl_alcohol [extracellular]

67. L phenylalanine transport inout via proton symport
   H [extracellular] + L_Phenylalanine [extracellular] ⇌ H [cytoplasm] + L_Phenylalanine [cytoplasm]

68. phosphate transport via ABC system, EC 3.6.3.27
   ATP [cytoplasm] + H2O [cytoplasm] + Phosphate [extracellular] → ADP [cytoplasm] + H [cytoplasm] + 2 Phosphate [cytoplasm]
   Genes: llmg_1896 and llmg_1897 and llmg_1898 and llmg_1899 and llmg_1900 and llmg_1901

69. putrescine transport via ABC system, EC 3.6.3.31
   ATP [cytoplasm] + H2O [cytoplasm] + Putrescine [extracellular] → ADP [cytoplasm] + H [cytoplasm] + Phosphate [cytoplasm] + Putrescine [cytoplasm]
   Genes: llmg_1328 and llmg_1327 and llmg_1326 and llmg_1325

70. riboflavin transport in via proton symport
   H [extracellular] + Riboflavin [extracellular] → H [cytoplasm] + Riboflavin [cytoplasm]

71. D ribose transport via ABC system, EC 3.6.3.17
   ATP [cytoplasm] + H2O [cytoplasm] + D_Ribose [extracellular] → ADP [cytoplasm] + H [cytoplasm] + Phosphate [cytoplasm] + D_Ribose [cytoplasm]
   Genes: llmg_0787 and llmg_0788 and llmg_0789

72. ribose transport in via proton symporter
   H [extracellular] + D_Ribose [extracellular] → H [cytoplasm] + D_Ribose [cytoplasm]

73. D sorbitol transport via PEPPyr PTS
   Phosphoenolpyruvate [cytoplasm] + D_Sorbitol [extracellular] → Pyruvate [cytoplasm] + D Sorbitol 6 phosphate [cytoplasm]
   Genes: llmg_0126 and llmg_0127

74. D serine transport inout via proton symport
   H [extracellular] + D_Serine [extracellular] ⇌ H [cytoplasm] + D_Serine [cytoplasm]
   Genes: llmg_0375 or llmg_0376

75. L serine transport inout via proton symport
   H [extracellular] + L_Serine [extracellular] ⇌ H [cytoplasm] + L_Serine [cytoplasm]

76. sulfate transport in via proton symport
   H [extracellular] + Sulfate [extracellular] → H [cytoplasm] + Sulfate [cytoplasm]
   Genes: llmg_0063

77. succinate transporter inout via proton symport
   H [extracellular] + Succinate [extracellular] ⇌ H [cytoplasm] + Succinate [cytoplasm]

78. sucrose transport via PEPPyr PTS
   Phosphoenolpyruvate [cytoplasm] + Sucrose [extracellular] → Pyruvate [cytoplasm] + Sucrose 6 phosphate [cytoplasm]
   Genes: (llmg_0126 and llmg_0127) or (llmg_1426 and llmg_0126 and llmg_0127)

79. thymidine transport in via proton symport
   H [extracellular] + Thymidine [extracellular] → H [cytoplasm] + Thymidine [cytoplasm]

80. thiamine transport via ABC system
   ATP [cytoplasm] + H2O [cytoplasm] + Thiamin [extracellular] → ADP [cytoplasm] + H [cytoplasm] + Phosphate [cytoplasm] + Thiamin [cytoplasm]

81. L threonine transport in via proton symport
   H [extracellular] + L_Threonine [extracellular] → H [cytoplasm] + L_Threonine [cytoplasm]

82. L threonine transport inout via proton symporter
   H [extracellular] + L_Threonine [extracellular] ⇌ H [cytoplasm] + L_Threonine [cytoplasm]

83. trehalose transport via PEPPyr PTS, EC 2.7.1.69
   Phosphoenolpyruvate [cytoplasm] + Trehalose [extracellular] → Pyruvate [cytoplasm] + alpha alpha Trehalose 6 phosphate [cytoplasm]
   Genes: llmg_0454 and llmg_0126 and llmg_0127

84. L tryptophan transport inout via proton symport
   H [extracellular] + L_Tryptophan [extracellular] ⇌ H [cytoplasm] + L_Tryptophan [cytoplasm]

85. L tyrosine transport inout via proton symport
   H [extracellular] + L_Tyrosine [extracellular] ⇌ H [cytoplasm] + L_Tyrosine [cytoplasm]

86. uracil transport in via proton symport
   H [extracellular] + Uracil [extracellular] → H [cytoplasm] + Uracil [cytoplasm]
   Genes: llmg_0891

87. L valine transport inout via proton symport
   H [extracellular] + L_Valine [extracellular] ⇌ H [cytoplasm] + L_Valine [cytoplasm]
   Genes: llmg_0650

88. xanthine transport in via proton symport
   H [extracellular] + Xanthine [extracellular] → H [cytoplasm] + Xanthine [cytoplasm]
   Genes: llmg_1345

89. L proline transport via ABC system
   ATP [cytoplasm] + H2O [cytoplasm] + L_Proline [extracellular] → ADP [cytoplasm] + H [cytoplasm] + Phosphate [cytoplasm] + L_Proline [cytoplasm]
   Genes: llmg_1048 and llmg_1049

90. L proline transport out via proton antiport
   H [extracellular] + L_Proline [cytoplasm] → H [cytoplasm] + L_Proline [extracellular]

Genes: llmg_0126, llmg_0127, llmg_0313, llmg_0312, llmg_0315, llmg_0314, llmg_0171, llmg_0437, llmg_0438, llmg_0440, llmg_1699, llmg_1700, llmg_0346, llmg_0347, llmg_0348, llmg_0349, llmg_0199, llmg_1568, llmg_0728, llmg_0729, llmg_0727, llmg_2237, llmg_2467, llmg_1942, llmg_1943, llmg_1979, llmg_1978, llmg_1048, llmg_1049, llmg_0523, llmg_1097, llmg_0870, llmg_2327, llmg_0375, llmg_0376, llmg_1913, llmg_0650, llmg_2477, llmg_0386, llmg_1637, llmg_0342, llmg_0341, llmg_0338, llmg_0335, llmg_0336, llmg_0340, llmg_0022, llmg_0024, llmg_1136, llmg_1137, llmg_1138, llmg_0910, llmg_1896, llmg_1897, llmg_1898, llmg_1899, llmg_1900, llmg_1901, llmg_1328, llmg_1327, llmg_1326, llmg_1325, llmg_0787, llmg_0788, llmg_0789, llmg_0063, llmg_1426, llmg_0454, llmg_0891, llmg_1345